Mus musculus (SchroederLabWSU/ecMMU1868-TPS): Vitamin B6 metabolism
Organism: Mus musculus
11 reactions and 4 genes.

reaction | equation | compartment | EC | gene rule | PMID
Hypothetical enyme | H2O + 89.3953 prot_Q9JJ90 + Pyridoxamine 5-Phosphate -> Orthophosphate + Pyridoxamine | cytoplasm | 3.1.3.74 | Pdxp | -
Pyridoxamine kinase | ATP + 12.3119 prot_Q8K183 + Pyridoxamine -> ADP + H+ + Pyridoxamine 5-Phosphate | cytoplasm | 2.7.1.35 | Pdxk | -
Pyridoxamine 5'-phosphate oxidase | H2O + Oxygen + 10.9554 prot_A2A6E7 + Pyridoxamine 5-Phosphate -> Hydrogen Peroxide + Ammonium + Pyridoxal 5-Phosphate | cytoplasm | 1.4.3.5 | Pnpo | -
Pyridoxal 5-phosphate phosphatase | H2O + 1.4333 prot_Q9JJ90 + Pyridoxal 5-Phosphate -> Orthophosphate + Pyridoxal | cytoplasm | 3.1.3.74 | Pdxp | -
Pyridoxal dehydrogenase | H2O + Oxygen + 1.91106 prot_O54754 + Pyridoxal -> 4-Pyridoxate + Hydrogen Peroxide | cytoplasm | 1.2.3.8 | Aox1 | -
Pyridoxal kinase | ATP + 1.59974 prot_Q8K183 + Pyridoxal -> ADP + H+ + Pyridoxal 5-Phosphate | cytoplasm | 2.7.1.35 | Pdxk | -
Pyridoxamine:oxygen oxidoreductase (deaminating) | H2O + Oxygen + 0.0716195 prot_A2A6E7 + Pyridoxamine -> Hydrogen Peroxide + Ammonium + Pyridoxal | cytoplasm | 1.4.3.5 | Pnpo | -
Pyridoxine 5'-phosphate oxidase | Oxygen + Pyridoxine 5-Phosphate + 0.0603011 prot_A2A6E7 -> Hydrogen Peroxide + Pyridoxal 5-Phosphate | cytoplasm | 1.4.3.5 | Pnpo | -
Pyridoxine 5-phosphate phosphatase | H2O + Pyridoxine 5-Phosphate + 6.55614 prot_Q9JJ90 -> Orthophosphate + Pyridoxine | cytoplasm | 3.1.3.74 | Pdxp | -
Pyridoxine kinase | ATP + 1.59974 prot_Q8K183 + Pyridoxine -> ADP + H+ + Pyridoxine 5-Phosphate | cytoplasm | 2.7.1.35 | Pdxk | -
Pyridoxine oxidase | Oxygen + 0.0176576 prot_A2A6E7 + Pyridoxine -> Hydrogen Peroxide + Pyridoxal | cytoplasm | 1.1.3.12, 1.4.3.5 | Pnpo | -

Genes: Pdxp, Pnpo, Pdxk, Aox1